# Cardiolipin Biosynthesis CL(8:0/11:0/i-16:0/i-16:0) (SMP0226902)

Organism: Homo sapiens
Category: Metabolite Pathway / Metabolic

## Description
Cardiolipin (CL) is an important component of the inner mitochondrial membrane where it constitutes about 20% of the total lipid composition. It is essential for the optimal function of numerous enzymes that are involved in mitochondrial energy metabolism (Wikipedia). Cardiolipin biosynthesis occurs mainly in the mitochondria, but there also exists an alternative synthesis route for CDP-diacylglycerol that takes place in the endoplasmic reticulum. This second route may supplement this pathway. All membrane-localized enzymes are coloured dark green in the image. First, dihydroxyacetone phosphate (or glycerone phosphate) from glycolysis is used by the cytosolic enzyme glycerol-3-phosphate dehydrogenase [NAD(+)] to synthesize sn-glycerol 3-phosphate. Second, the mitochondrial outer membrane enzyme glycerol-3-phosphate acyltransferase esterifies an acyl-group to the sn-1 position of sn-glycerol 3-phosphate to form 1-acyl-sn-glycerol 3-phosphate (lysophosphatidic acid or LPA). Third, the enzyme 1-acyl-sn-glycerol-3-phosphate acyltransferase converts LPA into phosphatidic acid (PA or 1,2-diacyl-sn-glycerol 3-phosphate) by esterifying an acyl-group to the sn-2 position of the glycerol backbone. PA is then transferred to the inner mitochondrial membrane to continue cardiolipin synthesis. Fourth, magnesium-dependent phosphatidate cytidylyltransferase catalyzes the conversion of PA into CDP-diacylglycerol. Fifth, CDP-diacylglycerol--glycerol-3-phosphate 3-phosphatidyltransferase synthesizes phosphatidylglycerophosphate (PGP). Sixth, phosphatidylglycerophosphatase and protein-tyrosine phosphatase dephosphorylates PGP to form phosphatidylglycerol (PG). Last, cardiolipin synthase catalyzes the synthesis of cardiolipin by transferring a phosphatidyl group from a second CDP-diacylglycerol to PG. It requires a divalent metal cation cofactor.

## Proteins
Glycerol-3-phosphate dehydrogenase [NAD(+)], cytoplasmic (GPD1, P21695); 1-Acyl-sn-glycerol-3-phosphate acyltransferase epsilon (AGPAT5, Q9NUQ2); Phosphatidate cytidylyltransferase 2 (CDS2, O95674); CDP-diacylglycerol--glycerol-3-phosphate 3-phosphatidyltransferase, mitochondrial (PGS1, Q32NB8); Phosphatidylglycerophosphatase and protein-tyrosine phosphatase 1 (PTPMT1, Q8WUK0); Cardiolipin synthase (CRLS1, Q9UJA2); Glycerol-3-phosphate acyltransferase

## Genes in the diagram
GPAM

## Metabolites
CDP-DG(i-16:0/i-16:0); Coenzyme A; Cytidine monophosphate; Cytidine triphosphate; Dihydroxyacetone phosphate; Glycerol 3-phosphate; Hydrogen Ion; LysoPA(8:0/0:0); NAD; NADH; Octanoyl-CoA; PG(16:0/16:0); Phosphate; Pyrophosphate; Undecanoyl-CoA; Water

## Reactions among these elements
1. Dihydroxyacetone phosphate + NADH => Glycerol 3-phosphate + NAD; catalyst: Glycerol-3-phosphate dehydrogenase [NAD(+)], cytoplasmic (GPD1)
2. Octanoyl-CoA + Glycerol 3-phosphate => Coenzyme A + LysoPA(8:0/0:0); catalyst: Glycerol-3-phosphate acyltransferase (GPAM)

## References
PMID 16678169, PMID 21173190, PMID 22409430, PMID 18238778, PMID 24549054, PMID 7772607, PMID 14702039, PMID 17974005